AGORA2 Helicobacter pylori GAM103Bi: Citric acid cycle
Organism: Helicobacter pylori GAM103Bi
15 reactions and 18 genes.
Reactions are grouped by the subsystem they have in other AGORA2 strains.

- Citrate <=> cis-Aconitate + H2O in the cytoplasm. aconitase (half-reaction A, Citrate hydro-lyase) (EC 4.2.1.3), encoded by HMPREF1393_RS06460.
- cis-Aconitate + H2O <=> Isocitrate in the cytoplasm. aconitase (half-reaction B, Isocitrate hydro-lyase) (EC 4.2.1.3), encoded by HMPREF1393_RS06460.
- Isocitrate + NADP+ => 2-Oxoglutarate + CO2 + NADPH in the cytoplasm. Isocitrate Dehydrogenase (NADP) (EC 1.1.1.42), encoded by 1159021.3.618_7.peg.
- CO2 + Reduced ferredoxin + Succinyl-CoA <=> 2-Oxoglutarate + CoA + Oxidized ferredoxin + H+ in the cytoplasm. 2-oxoglutarate synthase (rev) (EC 1.2.7.3), encoded by 1159021.3.1384_17.peg or 1159021.3.1385_15.peg or 1159021.3.1386_14.peg or 1159021.3.1387_16.peg.
- Citrate + CoA + H+ <=> Acetyl-CoA + H2O + Oxaloacetate in the cytoplasm. Oxaloacetate synthase, reversible (EC 2.3.3.1, 2.3.3.3, 4.1.3.7), encoded by 1159021.3.617.peg.
- FAD + L-malate <=> FADH2 + Oxaloacetate in the cytoplasm. (S)-Malate:FAD oxidoreductase (EC 1.1.5.4), encoded by WP_001926861.1 or HMPREF1393_RS09550.
- ITP(3-) + Oxaloacetate => CO2 + IDP(3-) + Phosphoenolpyruvate in the cytoplasm. ITP oxaloacetate carboxy lyase adding ITP phosphoenolpyruvate forming, irreversible, encoded by HMPREF1393_RS07085 or WP_001926306.1.
- FADH2 + Ubiquinone-8 <=> FAD + Ubiquinol-8 in the cytoplasm. succinate dehyrdogenase (EC 1.3.99.1), encoded by HMPREF1393_RS10070 and HMPREF1393_RS10075.
- Fumarate + Menaquinol 8 => Menaquinone 8 + Succinate in the cytoplasm. fumarate reductase (EC 1.3.99.1), encoded by 1159021.3.793_22.peg or 1159021.3.794_25.peg.
- L-malate + Menaquinone 8 => Menaquinol 8 + Oxaloacetate in the cytoplasm. Malate dehydrogenase (menaquinone 8 as acceptor) (EC 1.1.5.4), encoded by 1159021.3.683_40.peg.
- FAD + Succinate <=> FADH2 + Fumarate in the cytoplasm. succinate dehydrogenase (EC 1.3.5.2), encoded by (HMPREF1393_RS10075 and HMPREF1393_RS10070 and unknown gene) or WP_000706012.1.
- 2-Demethylmenaquinol 8 + Fumarate => 2-Demethylmenaquinone 8 + Succinate in the cytoplasm. fumarate reductase (EC 1.3.99.1), encoded by 1159021.3.793_22.peg or 1159021.3.794_25.peg.
- Fumarate + Ubiquinol-8 => Ubiquinone-8 + Succinate in the cytoplasm. fumarate reductase (EC 1.3.99.1), no gene assigned.
- Fumarate + H2O <=> L-malate in the cytoplasm. Fumarase (EC 4.2.1.2), encoded by 1159021.3.1428_36.peg.
- L-malate + Ubiquinone-8 => Oxaloacetate + Ubiquinol-8 in the cytoplasm. Malate dehydrogenase (ubiquinone 8 as acceptor) (EC 1.1.5.4), encoded by 1159021.3.683_40.peg.

Genes: HMPREF1393_RS06460, 1159021.3.793_22.peg, 1159021.3.794_25.peg, 1159021.3.1428_36.peg, 1159021.3.618_7.peg, WP_001926861.1, HMPREF1393_RS09550, 1159021.3.683_40.peg, HMPREF1393_RS07085, WP_001926306.1, 1159021.3.617.peg, 1159021.3.1384_17.peg, 1159021.3.1385_15.peg, 1159021.3.1386_14.peg, 1159021.3.1387_16.peg, HMPREF1393_RS10075, HMPREF1393_RS10070, WP_000706012.1